Starch and sucrose metabolism in Bacillus cereus str Schrouff
Subsystem of AGORA2 Bacillus cereus str Schrouff, a genome-scale metabolic model of Bacillus cereus str Schrouff, version 2.01. It holds 21 reactions and 23 genes.

1. Alpha-Amylase, Extracellular (Strch1 -> Strch2)
   8 H2O + starch, structure 1 (1,6-{7[1,4-Glc], 4[1,4-Glc]}) => 8 D-glucose + starch, structure 2 (1,6-{2[1,4-Glc], [1,4-Glc]})  (extracellular space)
   MetaNetX MNXR95832

2. Oligo-1, 6-Glucosidase (Strch2 ->Strch3), Extracellular
   H2O + starch, structure 2 (1,6-{2[1,4-Glc], [1,4-Glc]}) => D-glucose + Maltose  (extracellular space)
   MetaNetX MNXR102084

3. Alpha-Amylase, Extracellular (Glygn2 -> Glygn4)
   glycogen, structure 2 (glycogenin-1,6-{7[1,4-Glc], 4[1,4-Glc]}) + 8 H2O => 8 D-glucose + glycogen, structure 4 (glycogenin-1,6-{2[1,4-Glc], [1,4-Glc]})  (extracellular space)
   MetaNetX MNXR95833

4. Oligo-1, 6-Glucosidase (Glygn4 -> Glygn5), Extracellular
   glycogen, structure 4 (glycogenin-1,6-{2[1,4-Glc], [1,4-Glc]}) + H2O => D-glucose + glycogen, structure 5 (glycogenin-2[1,4-Glc])  (extracellular space)
   MetaNetX MNXR102083

5. Glucoamylase, Extracellular (Glygn5 -> Malt)
   glycogen, structure 5 (glycogenin-2[1,4-Glc]) + H2O => Tyr-194 of apo-glycogenin protein (primer for glycogen synthesis) + Maltose  (extracellular space)
   MetaNetX MNXR100033

6. Maltodextrin glucosidase (dextrin), EC 3.2.1.20
   Dextrin + 5 H2O => 6 D-glucose  (cytosol)
   Genes: WP_001044700.1 or WP_000415168.1 or IAW_RS04350
   MetaNetX MNXR94314

7. Sucrose:sucrose 1F-beta-D-fructosyltransferase
   2 Sucrose <=> 1F-beta-D-Fructosylsucrose + D-glucose  (cytosol)
   Genes: IAW_RS28430 or WP_000658372.1 or IAW_RS01080 or WP_000150191.1

8. glycogen synthase (ADPGlc), EC 2.4.1.21
   ADP alpha-D-glucoside(2-) => ADP + Glycogen + H+  (cytosol)
   Genes: IAW_RS00155
   MetaNetX MNXR80378

9. glycogen phosphorylase
   Glycogen + phosphate => D-Glucose 1-phosphate  (cytosol)
   Genes: WP_000494093.1 or IAW_RS00160
   MetaNetX MNXR93939

10. 3 phospho D glyceroyl phosphate alpha D glucose 1 phosphate 6 phosphotransferase
   3-Phospho-D-glyceroyl phosphate + D-Glucose 1-phosphate => 3-Phospho-D-glycerate + Alpha-D-Glucose 1,6-bisphosphate  (cytosol)
   Genes: IAW_RS01540

11. Glucose-1-phosphate cytidylyltransferase (EC 2.7.7.33)
   CTP + D-Glucose 1-phosphate + H+ <=> CDPglucose + Diphosphate  (cytosol)
   Genes: IAW_RS08025 or WP_000648807.1 or IAW_RS07305 or WP_000864426.1
   MetaNetX MNXR71287

12. D Glucose 1 phosphate D glucose 1 phosphate 6 phosphotransferase irreversible
   2 D-Glucose 1-phosphate + H+ => Alpha-D-Glucose 1,6-bisphosphate + D-glucose  (cytosol)
   Genes: WP_001227513.1

13. Isomaltose 6-alpha-D-glucanohydrolase, EC 3.2.1.10
   H2O + Isomaltose, Brachiose => 2 D-glucose  (cytosol)
   Genes: WP_001044700.1 or WP_000415168.1 or IAW_RS04350
   MetaNetX MNXR93734

14. Maltodextrin glucosidase (maltoheptaose), EC 3.2.1.1
   H2O + maltoheptaose => D-glucose + Maltohexaose  (cytosol)
   Genes: IAW_RS04350 or WP_000415168.1 or WP_001044700.1
   MetaNetX MNXR94230

15. Maltodextrin glucosidase (maltohexaose), EC 3.2.1.1
   H2O + Maltohexaose => D-glucose + maltopentaose  (cytosol)
   Genes: IAW_RS04350 or WP_000415168.1 or WP_001044700.1
   MetaNetX MNXR94229

16. Maltodextrin glucosidase (maltopentaose), EC 3.2.1.1
   H2O + maltopentaose => D-glucose + Maltotetraose  (cytosol)
   Genes: WP_001044700.1 or WP_000415168.1 or IAW_RS04350
   MetaNetX MNXR93798

17. Maltodextrin glucosidase (maltotetraose), EC 3.2.1.1
   H2O + Maltotetraose => D-glucose + maltotriose  (cytosol)
   Genes: WP_001044700.1 or WP_000415168.1 or IAW_RS04350
   MetaNetX MNXR94228

18. Maltodextrin Glucosidase (Maltotriose), EC 3.2.1.20
   H2O + maltotriose => D-glucose + Maltose  (cytosol)
   Genes: WP_001044700.1 or WP_000415168.1 or IAW_RS04350
   MetaNetX MNXR101619

19. Alpha-Glucosidase, EC 3.2.1.20
   H2O + Maltose => 2 D-glucose  (cytosol)
   Genes: (WP_000415168.1 or IAW_RS04350 or WP_001044700.1) or IAW_RS27305
   KEGG R00028; MetaNetX MNXR101350

20. maltose O-acetyltransferase, EC 2.3.1.79
   Acetyl-CoA + Maltose <=> Acetyl-maltose + CoA  (cytosol)
   Genes: (WP_003257681.1 or WP_000845633.1 or IAW_RS01230 or IAW_RS08130) or IAW_RS12175
   MetaNetX MNXR3392

21. trehalose-6-phosphate hydrolase, EC 3.2.1.93
   H2O + alpha,alpha-Trehalose 6-phosphate => D-Glucose 6-phosphate + D-glucose  (cytosol)
   Genes: IAW_RS28270
   MetaNetX MNXR93690